BiGGr 562_61702: Inorganic Ion Transport and Metabolism
Organism: Escherichia coli (genome 562.61702)
68 reactions and 69 genes.
The model file names no subsystems; reactions are grouped by the subsystem or pathway that their identifiers have in BiGG, VMH, KEGG or MetaCyc, so a group may be only a fragment of its pathway.

1. sulfate transport via ABC system (periplasm), EC 3.6.3.25
   ATP(4-) [cytosol] + H2O [cytosol] + sulfate [periplasm] -> ADP(3-) [cytosol] + hydron [cytosol] + phosphate [cytosol] + sulfate [cytosol]
   Genes: (HBOKIJIA_03123 and HBOKIJIA_03124 and HBOKIJIA_03122 and HBOKIJIA_03125) or (HBOKIJIA_01311 and HBOKIJIA_01312 and HBOKIJIA_01310) or (HBOKIJIA_03122 and HBOKIJIA_03123 and HBOKIJIA_03124 and HBOKIJIA_00039)

2. nitrite transport in via proton symport, reversible (periplasm)
   hydron [periplasm] + nitrite [periplasm] <-> hydron [cytosol] + nitrite [cytosol]
   Genes: HBOKIJIA_01880 or HBOKIJIA_04094

3. chloride transport out via proton antiport (2:1) (periplasm)
   2 chloride [periplasm] + hydron [cytosol] -> 2 chloride [cytosol] + hydron [periplasm]
   Genes: HBOKIJIA_00728

4. potassium transport in via proton symport (periplasm)
   hydron [periplasm] + potassium(1+) [periplasm] -> hydron [cytosol] + potassium(1+) [cytosol]
   Genes: (HBOKIJIA_04604 and HBOKIJIA_01950 and HBOKIJIA_04029) or HBOKIJIA_01907 or (HBOKIJIA_01950 and HBOKIJIA_02038 and HBOKIJIA_04029) or HBOKIJIA_04503

5. selenate glutathione reductase
   4 glutathionate(1-) + 2 hydron + selenite(2-) -> selenodiglutathione(2-) + glutathione disulfide(2-) + 3 H2O  (cytosol)

6. selenate glutathione reductase II
   selenodiglutathione(2-) + hydron + NADPH(4-) -> glutathioselenol(1-) + glutathionate(1-) + NADP(3-)  (cytosol)

7. selenate glutathione reductase III
   glutathioselenol(1-) + NADPH(4-) -> glutathionate(1-) + NADP(3-) + selanide  (cytosol)

8. arsenate reductase, EC 1.20.4.1
   arsenate(3-) + 2 glutathionate(1-) -> arsenite(3-) + glutathione disulfide(2-) + H2O  (cytosol)
   Genes: HBOKIJIA_03194

9. magnesium (Mg+2) transport in/out via proton antiport (periplasm)
   2 hydron [cytosol] + magnesium(2+) [periplasm] <-> 2 hydron [periplasm] + magnesium(2+) [cytosol]

10. aerobactin secretion (to periplasm)
   aerobactinate(3-) [cytosol] + hydron [periplasm] -> aerobactinate(3-) [periplasm] + hydron [cytosol]

11. enterochelin transport (secretion periplasm)
   enterobactin [periplasm] + hydron [periplasm] -> enterobactin [extracellular space] + hydron [cytosol]
   Genes: HBOKIJIA_03864

12. ferroxidase, EC 1.16.3.1
   4 iron(2+) + 4 hydron + dioxygen -> 4 iron(3+) + 2 H2O  (periplasm)
   Genes: HBOKIJIA_00696 or HBOKIJIA_04063

13. iron (III) transport via ABC system (periplasm to cytoplasm), EC 3.6.3.30
   ATP(4-) [cytosol] + iron(3+) [periplasm] + H2O [cytosol] -> ADP(3-) [cytosol] + iron(3+) [cytosol] + hydron [cytosol] + phosphate [cytosol]

14. cadmium (Cd+2) transport out via proton antiport (periplasm)
   cadmium(2+) [cytosol] + hydron [periplasm] -> cadmium(2+) [periplasm] + hydron [cytosol]
   Genes: HBOKIJIA_00035 or HBOKIJIA_01299

15. cadmium (+2) transport in via permease (no H+)
   cadmium(2+) [periplasm] -> cadmium(2+) [cytosol]
   Genes: HBOKIJIA_03860

16. Cadmium (Cd+2) ABC transporter (periplasm), EC 3.6.3.3, 3.6.3.46
   ATP(4-) [cytosol] + cadmium(2+) [cytosol] + H2O [cytosol] -> ADP(3-) [cytosol] + cadmium(2+) [periplasm] + hydron [cytosol] + phosphate [cytosol]
   Genes: HBOKIJIA_04192

17. iron (II) transport in via proton symport (periplasm)
   iron(2+) [periplasm] + hydron [periplasm] -> iron(2+) [cytosol] + hydron [cytosol]
   Genes: HBOKIJIA_03081

18. iron (Fe+2) transport out via proton antiport (periplasm)
   iron(2+) [cytosol] + hydron [periplasm] -> iron(2+) [periplasm] + hydron [cytosol]
   Genes: HBOKIJIA_00035

19. iron (II) transport via ABC system (periplasm)
   ATP(4-) [cytosol] + iron(2+) [periplasm] + H2O [cytosol] -> ADP(3-) [cytosol] + iron(2+) [cytosol] + hydron [cytosol] + phosphate [cytosol]
   Genes: HBOKIJIA_04132

20. iron (+2) transport in via permease (no H+)
   iron(2+) [periplasm] -> iron(2+) [cytosol]
   Genes: HBOKIJIA_03860

21. sodium proton antiporter (H:NA is 1.5) (periplasm)
   3 hydron [periplasm] + 2 sodium(1+) [cytosol] -> 3 hydron [cytosol] + 2 sodium(1+) [periplasm]
   Genes: HBOKIJIA_01837

22. calcium / sodium antiporter (1:1)
   calcium(2+) [cytosol] + sodium(1+) [periplasm] <-> calcium(2+) [periplasm] + sodium(1+) [cytosol]
   Genes: HBOKIJIA_03940

23. sodium proton antiporter (H:NA is 2) (periplasm)
   2 hydron [periplasm] + sodium(1+) [cytosol] -> 2 hydron [cytosol] + sodium(1+) [periplasm]
   Genes: HBOKIJIA_00594

24. sodium transport out via proton antiport (cytoplasm to periplasm)
   hydron [periplasm] + sodium(1+) [cytosol] -> hydron [cytosol] + sodium(1+) [periplasm]
   Genes: HBOKIJIA_01458 or HBOKIJIA_01872

25. zinc (Zn+2) transport out via proton antiport (periplasm)
   hydron [periplasm] + zinc(2+) [cytosol] -> hydron [cytosol] + zinc(2+) [periplasm]
   Genes: HBOKIJIA_00035 or HBOKIJIA_01299

26. zinc (Zn+2) transport via ABC system (periplasm), EC 3.6.3.5
   ATP(4-) [cytosol] + H2O [cytosol] + zinc(2+) [periplasm] -> ADP(3-) [cytosol] + hydron [cytosol] + phosphate [cytosol] + zinc(2+) [cytosol]
   Genes: HBOKIJIA_02566 and HBOKIJIA_02565 and HBOKIJIA_02564

27. Zinc (Zn+2) ABC transporter, efflux (periplasm), EC 3.6.3.5
   ATP(4-) [cytosol] + H2O [cytosol] + zinc(2+) [cytosol] -> ADP(3-) [cytosol] + hydron [cytosol] + phosphate [cytosol] + zinc(2+) [periplasm]
   Genes: HBOKIJIA_04192

28. zinc transport in via permease (no H+)
   zinc(2+) [periplasm] -> zinc(2+) [cytosol]
   Genes: HBOKIJIA_03860

29. potassium transport out via proton antiport (periplasm)
   hydron [periplasm] + potassium(1+) [cytosol] -> hydron [cytosol] + potassium(1+) [periplasm]
   Genes: HBOKIJIA_04077 or HBOKIJIA_00625 or HBOKIJIA_01872 or HBOKIJIA_01458

30. Potassium ABC transporter (periplasm), EC 3.6.3.10, 3.6.3.12
   ATP(4-) [cytosol] + H2O [cytosol] + potassium(1+) [periplasm] -> ADP(3-) [cytosol] + hydron [cytosol] + potassium(1+) [cytosol] + phosphate [cytosol]
   Genes: HBOKIJIA_01242 and HBOKIJIA_01241 and HBOKIJIA_01240

31. mercury (Hg+2) transport out via proton antiport (periplasm)
   hydron [periplasm] + mercury(2+) [cytosol] -> hydron [cytosol] + mercury(2+) [periplasm]
   Genes: HBOKIJIA_00035

32. sulfate transport in via proton symport (periplasm to cytoplasm)
   hydron [periplasm] + sulfate [periplasm] -> hydron [cytosol] + sulfate [cytosol]
   Genes: HBOKIJIA_03114

33. Cuprous Oxidase (Cu+1), EC 1.16.3
   4 copper(1+) + 4 hydron + dioxygen -> 4 copper(2+) + 2 H2O  (periplasm)
   Genes: HBOKIJIA_00696

34. copper transport in via permease (no H+)
   copper(2+) [periplasm] -> copper(2+) [cytosol]
   Genes: HBOKIJIA_03860

35. Copper (Cu+2) ABC transporter (periplasm), EC 3.6.3, 3.6.3.4
   ATP(4-) [cytosol] + copper(2+) [cytosol] + H2O [cytosol] -> ADP(3-) [cytosol] + copper(2+) [periplasm] + hydron [cytosol] + phosphate [cytosol]
   Genes: HBOKIJIA_04192

36. cobalt (Co+2) transport out via proton antiport (periplasm)
   cobalt(2+) [cytosol] + hydron [periplasm] -> cobalt(2+) [periplasm] + hydron [cytosol]
   Genes: HBOKIJIA_01299 or HBOKIJIA_00035

37. cobalt transport in via permease (no H+)
   cobalt(2+) [periplasm] -> cobalt(2+) [cytosol]
   Genes: HBOKIJIA_03860 or HBOKIJIA_04571

38. Cobalt (Co+2) ABC transporter (periplasm)
   ATP(4-) [cytosol] + cobalt(2+) [cytosol] + H2O [cytosol] -> ADP(3-) [cytosol] + cobalt(2+) [periplasm] + hydron [cytosol] + phosphate [cytosol]
   Genes: HBOKIJIA_04192

39. calcium (Ca+2) transport out via proton antiport (periplasm)
   calcium(2+) [cytosol] + hydron [periplasm] -> calcium(2+) [periplasm] + hydron [cytosol]
   Genes: HBOKIJIA_01872

40. nickle (Ni+2) transport out via proton antiport (periplasm)
   hydron [periplasm] + nickel(2+) [cytosol] -> hydron [cytosol] + nickel(2+) [periplasm]
   Genes: HBOKIJIA_00035 or HBOKIJIA_01299

41. nickel transport via ABC system (uptake, periplasm), EC 3.6.3.24
   ATP(4-) [cytosol] + H2O [cytosol] + nickel(2+) [periplasm] -> ADP(3-) [cytosol] + hydron [cytosol] + nickel(2+) [cytosol] + phosphate [cytosol]
   Genes: (HBOKIJIA_04203 and HBOKIJIA_04199 and HBOKIJIA_04202 and HBOKIJIA_04200 and HBOKIJIA_04201) or HBOKIJIA_00376

42. Nickle (Ni+2) ABC transporter (periplasm), EC 3.6.3.24
   ATP(4-) [cytosol] + H2O [cytosol] + nickel(2+) [cytosol] -> ADP(3-) [cytosol] + hydron [cytosol] + nickel(2+) [periplasm] + phosphate [cytosol]
   Genes: HBOKIJIA_04192

43. nickel (+2) transport in via permease (no H+)
   nickel(2+) [periplasm] -> nickel(2+) [cytosol]
   Genes: HBOKIJIA_04571

44. manganese (Mn+2) transport out via proton antiport (periplasm)
   hydron [periplasm] + manganese(2+) [cytosol] -> hydron [cytosol] + manganese(2+) [periplasm]
   Genes: HBOKIJIA_00035 or HBOKIJIA_01299

45. manganese transport in via permease (no H+)
   manganese(2+) [periplasm] -> manganese(2+) [cytosol]
   Genes: HBOKIJIA_03860

46. phosphate reversible transport via symport (periplasm)
   hydron [periplasm] + phosphate [periplasm] -> hydron [cytosol] + phosphate [cytosol]
   Genes: HBOKIJIA_04214 or HBOKIJIA_03693

47. nitrate transport in via nitrite antiport (periplasm)
   nitrite [cytosol] + nitrate [periplasm] -> nitrite [periplasm] + nitrate [cytosol]
   Genes: HBOKIJIA_01880 or HBOKIJIA_02135

48. Enterochelin Esterase, EC 3.1.1
   enterobactin + 3 H2O -> 3 N-(2,3-dihydroxybenzoyl)-L-serinate + 3 hydron  (cytosol)
   Genes: HBOKIJIA_01133

49. Copper (Cu +1) ABC transporter (periplasm), EC 3.6.3.54
   ATP(4-) [cytosol] + copper(1+) [cytosol] + H2O [cytosol] -> ADP(3-) [cytosol] + copper(1+) [periplasm] + hydron [cytosol] + phosphate [cytosol]
   Genes: HBOKIJIA_01048

50. Mercury (Hg+2) ABC transporter (periplasm)
   ATP(4-) [cytosol] + H2O [cytosol] + mercury(2+) [cytosol] -> ADP(3-) [cytosol] + hydron [cytosol] + mercury(2+) [periplasm] + phosphate [cytosol]
   Genes: HBOKIJIA_04192

51. silver transport out via proton antiport
   silver(1+) [cytosol] + hydron [extracellular space] -> silver(1+) [extracellular space] + hydron [cytosol]
   Genes: HBOKIJIA_01119 and HBOKIJIA_01121 and HBOKIJIA_01120 and HBOKIJIA_01122

52. ammonia reversible transport (periplasm)
   ammonium [periplasm] <-> ammonium [cytosol]
   Genes: HBOKIJIA_01016

53. phosphate transport via ABC system (uptake, periplasm), EC 3.6.3.27
   ATP(4-) [cytosol] + H2O [cytosol] + phosphate [periplasm] -> ADP(3-) [cytosol] + hydron [cytosol] + 2 phosphate [cytosol]
   Genes: HBOKIJIA_04463 and HBOKIJIA_04465 and HBOKIJIA_04466 and HBOKIJIA_04464

54. tungstate transport via ABC system (periplasm), EC 3.6.3.55
   ATP(4-) [cytosol] + H2O [cytosol] + tungstate [periplasm] -> ADP(3-) [cytosol] + hydron [cytosol] + phosphate [cytosol] + tungstate [cytosol]
   Genes: HBOKIJIA_01311 and HBOKIJIA_01312 and HBOKIJIA_01310

55. molybdate transport via ABC system (periplasm), EC 3.6.3.29
   ATP(4-) [cytosol] + H2O [cytosol] + molybdate [periplasm] -> ADP(3-) [cytosol] + hydron [cytosol] + molybdate [cytosol] + phosphate [cytosol]
   Genes: (HBOKIJIA_01311 and HBOKIJIA_01312 and HBOKIJIA_01310) or (HBOKIJIA_03122 and HBOKIJIA_03123 and HBOKIJIA_03124 and HBOKIJIA_00039) or (HBOKIJIA_03125 and HBOKIJIA_03122 and HBOKIJIA_03123 and HBOKIJIA_03124)

56. Magnesium (Mg+2) ABC transporter (ubtake, periplasm), EC 3.6.3.2
   ATP(4-) [cytosol] + H2O [cytosol] + magnesium(2+) [periplasm] -> ADP(3-) [cytosol] + hydron [cytosol] + magnesium(2+) [cytosol] + phosphate [cytosol]
   Genes: HBOKIJIA_00376

57. magnesium (+2) transport in via diffusion
   magnesium(2+) [periplasm] -> magnesium(2+) [cytosol]
   Genes: HBOKIJIA_04571

58. selenatenate transport via ABC system (periplasm)
   ATP(4-) [cytosol] + H2O [cytosol] + selenate [periplasm] -> ADP(3-) [cytosol] + hydron [cytosol] + phosphate [cytosol] + selenate [cytosol]
   Genes: (HBOKIJIA_03123 and HBOKIJIA_03122 and HBOKIJIA_03125 and HBOKIJIA_03124) or (HBOKIJIA_03123 and HBOKIJIA_03122 and HBOKIJIA_00039 and HBOKIJIA_03124)

59. selenate reductase
   menaquinol-8 + selenate -> H2O + menaquinone-8 + selenite(2-)  (cytosol)
   Genes: HBOKIJIA_02295 and HBOKIJIA_02296 and HBOKIJIA_02294 and HBOKIJIA_02293

60. chloride ion transport in via diffusion (periplasm)
   chloride [periplasm] -> chloride [cytosol]
   Genes: HBOKIJIA_02298

61. phosphate export via facillated diffusion (periplasm)
   phosphate [cytosol] -> phosphate [periplasm]
   Genes: HBOKIJIA_00146

62. aminoalkylphosphonate N-acetyltransferase
   acetyl-CoA(4-) + (aminomethyl)phosphonate(1-) -> (acetamidomethyl)phosphonate(1-) + coenzyme A(4-)  (cytosol)
   Genes: HBOKIJIA_00223

63. selenite ABC transporter (periplasm)
   ATP(4-) [cytosol] + H2O [cytosol] + selenite(2-) [periplasm] -> ADP(3-) [cytosol] + hydron [cytosol] + phosphate [cytosol] + selenite(2-) [cytosol]
   Genes: (HBOKIJIA_03123 and HBOKIJIA_03122 and HBOKIJIA_03125 and HBOKIJIA_03124) or (HBOKIJIA_03123 and HBOKIJIA_03122 and HBOKIJIA_00039 and HBOKIJIA_03124)

64. o2 transport via diffusion (periplasm)
   dioxygen [periplasm] <-> dioxygen [cytosol]
   Genes: none (spontaneous)

65. Hydrogen sulfide oxidation
   hydrogen sulfide + 2 dioxygen -> 2 hydron + sulfate  (cytosol)

66. NO transport (diffusion)
   nitric oxide [periplasm] <-> nitric oxide [cytosol]
   Genes: none (spontaneous)

67. nitrious oxide transport (diffusion)
   dinitrogen oxide [periplasm] <-> dinitrogen oxide [cytosol]
   Genes: none (spontaneous)

68. SO2 transport via diffusion (periplasm)
   sulfur dioxide [periplasm] <-> sulfur dioxide [cytosol]
   Genes: none (spontaneous)

Genes: HBOKIJIA_03123, HBOKIJIA_03124, HBOKIJIA_03122, HBOKIJIA_03125, HBOKIJIA_01311, HBOKIJIA_01312, HBOKIJIA_01310, HBOKIJIA_00039, HBOKIJIA_04604, HBOKIJIA_01950, HBOKIJIA_04029, HBOKIJIA_01907, HBOKIJIA_02038, HBOKIJIA_04503, HBOKIJIA_04132, HBOKIJIA_01133, HBOKIJIA_03864, HBOKIJIA_01048, HBOKIJIA_04192, HBOKIJIA_00696, HBOKIJIA_04063, HBOKIJIA_01119, HBOKIJIA_01121, HBOKIJIA_01120, HBOKIJIA_01122, HBOKIJIA_00035, HBOKIJIA_01299, HBOKIJIA_02566, HBOKIJIA_02565, HBOKIJIA_02564, HBOKIJIA_03081, HBOKIJIA_01242, HBOKIJIA_01241, HBOKIJIA_01240, HBOKIJIA_01837, HBOKIJIA_00594, HBOKIJIA_01016, HBOKIJIA_01880, HBOKIJIA_04094, HBOKIJIA_02135, HBOKIJIA_04463, HBOKIJIA_04465, HBOKIJIA_04466, HBOKIJIA_04464, HBOKIJIA_04203, HBOKIJIA_04199, HBOKIJIA_04202, HBOKIJIA_04200, HBOKIJIA_04201, HBOKIJIA_00376, HBOKIJIA_03194, HBOKIJIA_04077, HBOKIJIA_00625, HBOKIJIA_01872, HBOKIJIA_01458, HBOKIJIA_03114, HBOKIJIA_03860, HBOKIJIA_04571, HBOKIJIA_03940, HBOKIJIA_00728, HBOKIJIA_02295, HBOKIJIA_02296, HBOKIJIA_02294, HBOKIJIA_02293, HBOKIJIA_04214, HBOKIJIA_03693, HBOKIJIA_02298, HBOKIJIA_00146, HBOKIJIA_00223